adenosine deoxyribonucleotides de novo biosynthesis II in an organism or community that the file does not name
Subsystem of miBC2022_Pumilibacter_muris_CLA_AA_M08-draft (thh32/MiMiC2), a genome-scale metabolic model of an organism or community that the file does not name. It holds 4 reactions and 1 gene.

- H+ + ATP + Formate => CO2 + H2O + dATP in the cytosol. Anaerobic Adenosine desoxribonucleotide-triphosphate reductase (EC 1.1.98.6), encoded by NODE_6_length_177743_cov_364.781247_26384_28672.
- H+ + Formate + CTP => CO2 + H2O + dCTP in the cytosol. Anaerobic Cytosine desoxribonucleotide-triphosphate reductase (EC 1.1.98.6), encoded by NODE_6_length_177743_cov_364.781247_26384_28672.
- H+ + Formate + GTP => CO2 + H2O + dGTP in the cytosol. Anaerobic Guanine desoxribonucleotide-triphosphate reductase (EC 1.1.98.6), encoded by NODE_6_length_177743_cov_364.781247_26384_28672.
- H+ + Formate + UTP => CO2 + H2O + dUTP in the cytosol. Anaerobic Uridine desoxribonucleotide-triphosphate reductase (EC 1.1.98.6), encoded by NODE_6_length_177743_cov_364.781247_26384_28672.